Patatin-like phospholipase domain-containing protein 4 (gene PNPLA4, UniProt P41247, HMDBP03160, locus Xp22.3); also called Protein GS2 (part 18 of 28)

Organism: Homo sapiens

Associated metabolites:
TG(20:3(5Z,8Z,11Z)/20:4(8Z,11Z,14Z,17Z)/18:3(9Z,12Z,15Z)); TG(20:3(5Z,8Z,11Z)/20:4(8Z,11Z,14Z,17Z)/18:4(6Z,9Z,12Z,15Z)); TG(20:3(5Z,8Z,11Z)/20:4(8Z,11Z,14Z,17Z)/20:4(8Z,11Z,14Z,17Z)); TG(20:3(5Z,8Z,11Z)/20:4(8Z,11Z,14Z,17Z)/20:5(5Z,8Z,11Z,14Z,17Z)); TG(20:3(5Z,8Z,11Z)/20:4(8Z,11Z,14Z,17Z)/22:5(7Z,10Z,13Z,16Z,19Z)); TG(20:3(5Z,8Z,11Z)/20:4(8Z,11Z,14Z,17Z)/22:6(4Z,7Z,10Z,13Z,16Z,19Z)); TG(20:3(5Z,8Z,11Z)/20:4(8Z,11Z,14Z,17Z)/O-18:0); TG(20:3(5Z,8Z,11Z)/20:5(5Z,8Z,11Z,14Z,17Z)/20:3(5Z,8Z,11Z)); TG(20:3(5Z,8Z,11Z)/20:5(5Z,8Z,11Z,14Z,17Z)/22:1(13Z)); TG(20:3(5Z,8Z,11Z)/20:5(5Z,8Z,11Z,14Z,17Z)/24:1(15Z)); TG(20:3(5Z,8Z,11Z)/20:5(5Z,8Z,11Z,14Z,17Z)/18:2(9Z,12Z)); TG(20:3(5Z,8Z,11Z)/20:5(5Z,8Z,11Z,14Z,17Z)/18:3(6Z,9Z,12Z)); TG(20:3(5Z,8Z,11Z)/20:5(5Z,8Z,11Z,14Z,17Z)/20:2n6); TG(20:3(5Z,8Z,11Z)/20:5(5Z,8Z,11Z,14Z,17Z)/20:3n6); TG(20:3(5Z,8Z,11Z)/20:5(5Z,8Z,11Z,14Z,17Z)/20:4(5Z,8Z,11Z,14Z)); TG(20:3(5Z,8Z,11Z)/20:5(5Z,8Z,11Z,14Z,17Z)/22:2(13Z,16Z)); TG(20:3(5Z,8Z,11Z)/20:5(5Z,8Z,11Z,14Z,17Z)/22:4(7Z,10Z,13Z,16Z)); TG(20:3(5Z,8Z,11Z)/20:5(5Z,8Z,11Z,14Z,17Z)/22:5(4Z,7Z,10Z,13Z,16Z)); TG(20:3(5Z,8Z,11Z)/20:5(5Z,8Z,11Z,14Z,17Z)/18:3(9Z,12Z,15Z)); TG(20:3(5Z,8Z,11Z)/20:5(5Z,8Z,11Z,14Z,17Z)/18:4(6Z,9Z,12Z,15Z)); TG(20:3(5Z,8Z,11Z)/20:5(5Z,8Z,11Z,14Z,17Z)/20:4(8Z,11Z,14Z,17Z)); TG(20:3(5Z,8Z,11Z)/20:5(5Z,8Z,11Z,14Z,17Z)/20:5(5Z,8Z,11Z,14Z,17Z)); TG(20:3(5Z,8Z,11Z)/20:5(5Z,8Z,11Z,14Z,17Z)/22:5(7Z,10Z,13Z,16Z,19Z)); TG(20:3(5Z,8Z,11Z)/20:5(5Z,8Z,11Z,14Z,17Z)/22:6(4Z,7Z,10Z,13Z,16Z,19Z)); TG(20:3(5Z,8Z,11Z)/20:5(5Z,8Z,11Z,14Z,17Z)/O-18:0); TG(20:3(5Z,8Z,11Z)/22:5(7Z,10Z,13Z,16Z,19Z)/20:3(5Z,8Z,11Z)); TG(20:3(5Z,8Z,11Z)/22:5(7Z,10Z,13Z,16Z,19Z)/22:1(13Z)); TG(20:3(5Z,8Z,11Z)/22:5(7Z,10Z,13Z,16Z,19Z)/24:1(15Z)); TG(20:3(5Z,8Z,11Z)/22:5(7Z,10Z,13Z,16Z,19Z)/18:2(9Z,12Z)); TG(20:3(5Z,8Z,11Z)/22:5(7Z,10Z,13Z,16Z,19Z)/18:3(6Z,9Z,12Z)); TG(20:3(5Z,8Z,11Z)/22:5(7Z,10Z,13Z,16Z,19Z)/20:2n6); TG(20:3(5Z,8Z,11Z)/22:5(7Z,10Z,13Z,16Z,19Z)/20:3n6); TG(20:3(5Z,8Z,11Z)/22:5(7Z,10Z,13Z,16Z,19Z)/20:4(5Z,8Z,11Z,14Z)); TG(20:3(5Z,8Z,11Z)/22:5(7Z,10Z,13Z,16Z,19Z)/22:2(13Z,16Z)); TG(20:3(5Z,8Z,11Z)/22:5(7Z,10Z,13Z,16Z,19Z)/22:4(7Z,10Z,13Z,16Z)); TG(20:3(5Z,8Z,11Z)/22:5(7Z,10Z,13Z,16Z,19Z)/22:5(4Z,7Z,10Z,13Z,16Z)); TG(20:3(5Z,8Z,11Z)/22:5(7Z,10Z,13Z,16Z,19Z)/18:3(9Z,12Z,15Z)); TG(20:3(5Z,8Z,11Z)/22:5(7Z,10Z,13Z,16Z,19Z)/18:4(6Z,9Z,12Z,15Z)); TG(20:3(5Z,8Z,11Z)/22:5(7Z,10Z,13Z,16Z,19Z)/20:4(8Z,11Z,14Z,17Z)); TG(20:3(5Z,8Z,11Z)/22:5(7Z,10Z,13Z,16Z,19Z)/20:5(5Z,8Z,11Z,14Z,17Z)); TG(20:3(5Z,8Z,11Z)/22:5(7Z,10Z,13Z,16Z,19Z)/22:5(7Z,10Z,13Z,16Z,19Z)); TG(20:3(5Z,8Z,11Z)/22:5(7Z,10Z,13Z,16Z,19Z)/22:6(4Z,7Z,10Z,13Z,16Z,19Z)); TG(20:3(5Z,8Z,11Z)/22:5(7Z,10Z,13Z,16Z,19Z)/O-18:0); TG(20:3(5Z,8Z,11Z)/22:6(4Z,7Z,10Z,13Z,16Z,19Z)/20:3(5Z,8Z,11Z)); TG(20:3(5Z,8Z,11Z)/22:6(4Z,7Z,10Z,13Z,16Z,19Z)/22:1(13Z)); TG(20:3(5Z,8Z,11Z)/22:6(4Z,7Z,10Z,13Z,16Z,19Z)/24:1(15Z)); TG(20:3(5Z,8Z,11Z)/22:6(4Z,7Z,10Z,13Z,16Z,19Z)/18:2(9Z,12Z)); TG(20:3(5Z,8Z,11Z)/22:6(4Z,7Z,10Z,13Z,16Z,19Z)/18:3(6Z,9Z,12Z)); TG(20:3(5Z,8Z,11Z)/22:6(4Z,7Z,10Z,13Z,16Z,19Z)/20:2n6); TG(20:3(5Z,8Z,11Z)/22:6(4Z,7Z,10Z,13Z,16Z,19Z)/20:3n6); TG(20:3(5Z,8Z,11Z)/22:6(4Z,7Z,10Z,13Z,16Z,19Z)/20:4(5Z,8Z,11Z,14Z)); TG(20:3(5Z,8Z,11Z)/22:6(4Z,7Z,10Z,13Z,16Z,19Z)/22:2(13Z,16Z)); TG(20:3(5Z,8Z,11Z)/22:6(4Z,7Z,10Z,13Z,16Z,19Z)/22:4(7Z,10Z,13Z,16Z)); TG(20:3(5Z,8Z,11Z)/22:6(4Z,7Z,10Z,13Z,16Z,19Z)/22:5(4Z,7Z,10Z,13Z,16Z)); TG(20:3(5Z,8Z,11Z)/22:6(4Z,7Z,10Z,13Z,16Z,19Z)/18:3(9Z,12Z,15Z)); TG(20:3(5Z,8Z,11Z)/22:6(4Z,7Z,10Z,13Z,16Z,19Z)/18:4(6Z,9Z,12Z,15Z)); TG(20:3(5Z,8Z,11Z)/22:6(4Z,7Z,10Z,13Z,16Z,19Z)/20:4(8Z,11Z,14Z,17Z)); TG(20:3(5Z,8Z,11Z)/22:6(4Z,7Z,10Z,13Z,16Z,19Z)/20:5(5Z,8Z,11Z,14Z,17Z)); TG(20:3(5Z,8Z,11Z)/22:6(4Z,7Z,10Z,13Z,16Z,19Z)/22:5(7Z,10Z,13Z,16Z,19Z)); TG(20:3(5Z,8Z,11Z)/22:6(4Z,7Z,10Z,13Z,16Z,19Z)/22:6(4Z,7Z,10Z,13Z,16Z,19Z)); TG(20:3(5Z,8Z,11Z)/22:6(4Z,7Z,10Z,13Z,16Z,19Z)/O-18:0); TG(20:3(5Z,8Z,11Z)/O-18:0/20:3(5Z,8Z,11Z)); TG(20:3(5Z,8Z,11Z)/O-18:0/22:1(13Z)); TG(20:3(5Z,8Z,11Z)/O-18:0/24:1(15Z)); TG(20:3(5Z,8Z,11Z)/O-18:0/18:2(9Z,12Z)); TG(20:3(5Z,8Z,11Z)/O-18:0/18:3(6Z,9Z,12Z)); TG(20:3(5Z,8Z,11Z)/O-18:0/20:2n6); TG(20:3(5Z,8Z,11Z)/O-18:0/20:3n6); TG(20:3(5Z,8Z,11Z)/O-18:0/20:4(5Z,8Z,11Z,14Z)); TG(20:3(5Z,8Z,11Z)/O-18:0/22:2(13Z,16Z)); TG(20:3(5Z,8Z,11Z)/O-18:0/22:4(7Z,10Z,13Z,16Z)); TG(20:3(5Z,8Z,11Z)/O-18:0/22:5(4Z,7Z,10Z,13Z,16Z)); TG(20:3(5Z,8Z,11Z)/O-18:0/18:3(9Z,12Z,15Z)); TG(20:3(5Z,8Z,11Z)/O-18:0/18:4(6Z,9Z,12Z,15Z)); TG(20:3(5Z,8Z,11Z)/O-18:0/20:4(8Z,11Z,14Z,17Z)); TG(20:3(5Z,8Z,11Z)/O-18:0/20:5(5Z,8Z,11Z,14Z,17Z)); TG(20:3(5Z,8Z,11Z)/O-18:0/22:5(7Z,10Z,13Z,16Z,19Z)); TG(20:3(5Z,8Z,11Z)/O-18:0/22:6(4Z,7Z,10Z,13Z,16Z,19Z)); TG(22:1(13Z)/14:0/22:1(13Z)); TG(22:1(13Z)/14:0/24:1(15Z)); TG(22:1(13Z)/14:0/18:2(9Z,12Z)); TG(22:1(13Z)/14:0/18:3(6Z,9Z,12Z)); TG(22:1(13Z)/14:0/20:2n6); TG(22:1(13Z)/14:0/20:3n6); TG(22:1(13Z)/14:0/20:4(5Z,8Z,11Z,14Z)); TG(22:1(13Z)/14:0/22:2(13Z,16Z)); TG(22:1(13Z)/14:0/22:4(7Z,10Z,13Z,16Z)); TG(22:1(13Z)/14:0/22:5(4Z,7Z,10Z,13Z,16Z)); TG(22:1(13Z)/14:0/18:3(9Z,12Z,15Z)); TG(22:1(13Z)/14:0/18:4(6Z,9Z,12Z,15Z)); TG(22:1(13Z)/14:0/20:4(8Z,11Z,14Z,17Z)); TG(22:1(13Z)/14:0/20:5(5Z,8Z,11Z,14Z,17Z)); TG(22:1(13Z)/14:0/22:5(7Z,10Z,13Z,16Z,19Z)); TG(22:1(13Z)/14:0/22:6(4Z,7Z,10Z,13Z,16Z,19Z)); TG(22:1(13Z)/14:0/O-18:0); TG(22:1(13Z)/15:0/22:1(13Z)); TG(22:1(13Z)/15:0/24:1(15Z)); TG(22:1(13Z)/15:0/18:2(9Z,12Z)); TG(22:1(13Z)/15:0/18:3(6Z,9Z,12Z)); TG(22:1(13Z)/15:0/20:2n6); TG(22:1(13Z)/15:0/20:3n6); TG(22:1(13Z)/15:0/20:4(5Z,8Z,11Z,14Z)); TG(22:1(13Z)/15:0/22:2(13Z,16Z)); TG(22:1(13Z)/15:0/22:4(7Z,10Z,13Z,16Z)); TG(22:1(13Z)/15:0/22:5(4Z,7Z,10Z,13Z,16Z)); TG(22:1(13Z)/15:0/18:3(9Z,12Z,15Z)); TG(22:1(13Z)/15:0/18:4(6Z,9Z,12Z,15Z)); TG(22:1(13Z)/15:0/20:4(8Z,11Z,14Z,17Z)); TG(22:1(13Z)/15:0/20:5(5Z,8Z,11Z,14Z,17Z)); TG(22:1(13Z)/15:0/22:5(7Z,10Z,13Z,16Z,19Z)); TG(22:1(13Z)/15:0/22:6(4Z,7Z,10Z,13Z,16Z,19Z)); TG(22:1(13Z)/15:0/O-18:0); TG(22:1(13Z)/16:0/22:1(13Z)); TG(22:1(13Z)/16:0/24:1(15Z)); TG(22:1(13Z)/16:0/18:2(9Z,12Z)); TG(22:1(13Z)/16:0/18:3(6Z,9Z,12Z)); TG(22:1(13Z)/16:0/20:2n6); TG(22:1(13Z)/16:0/20:3n6); TG(22:1(13Z)/16:0/20:4(5Z,8Z,11Z,14Z)); TG(22:1(13Z)/16:0/22:2(13Z,16Z)); TG(22:1(13Z)/16:0/22:4(7Z,10Z,13Z,16Z)); TG(22:1(13Z)/16:0/22:5(4Z,7Z,10Z,13Z,16Z)); TG(22:1(13Z)/16:0/18:3(9Z,12Z,15Z)); TG(22:1(13Z)/16:0/18:4(6Z,9Z,12Z,15Z)); TG(22:1(13Z)/16:0/20:4(8Z,11Z,14Z,17Z)); TG(22:1(13Z)/16:0/20:5(5Z,8Z,11Z,14Z,17Z)); TG(22:1(13Z)/16:0/22:5(7Z,10Z,13Z,16Z,19Z)); TG(22:1(13Z)/16:0/22:6(4Z,7Z,10Z,13Z,16Z,19Z)); TG(22:1(13Z)/16:0/O-18:0); TG(22:1(13Z)/18:0/22:1(13Z)); TG(22:1(13Z)/18:0/24:1(15Z)); TG(22:1(13Z)/18:0/18:2(9Z,12Z)); TG(22:1(13Z)/18:0/18:3(6Z,9Z,12Z)); TG(22:1(13Z)/18:0/20:2n6); TG(22:1(13Z)/18:0/20:3n6); TG(22:1(13Z)/18:0/20:4(5Z,8Z,11Z,14Z)); TG(22:1(13Z)/18:0/22:2(13Z,16Z)); TG(22:1(13Z)/18:0/22:4(7Z,10Z,13Z,16Z)); TG(22:1(13Z)/18:0/22:5(4Z,7Z,10Z,13Z,16Z)); TG(22:1(13Z)/18:0/18:3(9Z,12Z,15Z)); TG(22:1(13Z)/18:0/18:4(6Z,9Z,12Z,15Z)); TG(22:1(13Z)/18:0/20:4(8Z,11Z,14Z,17Z)); TG(22:1(13Z)/18:0/20:5(5Z,8Z,11Z,14Z,17Z)); TG(22:1(13Z)/18:0/22:5(7Z,10Z,13Z,16Z,19Z)); TG(22:1(13Z)/18:0/22:6(4Z,7Z,10Z,13Z,16Z,19Z)); TG(22:1(13Z)/18:0/O-18:0); TG(22:1(13Z)/20:0/22:1(13Z)); TG(22:1(13Z)/20:0/24:1(15Z)); TG(22:1(13Z)/20:0/18:2(9Z,12Z)); TG(22:1(13Z)/20:0/18:3(6Z,9Z,12Z)); TG(22:1(13Z)/20:0/20:2n6); TG(22:1(13Z)/20:0/20:3n6); TG(22:1(13Z)/20:0/20:4(5Z,8Z,11Z,14Z)); TG(22:1(13Z)/20:0/22:2(13Z,16Z)); TG(22:1(13Z)/20:0/22:4(7Z,10Z,13Z,16Z)); TG(22:1(13Z)/20:0/22:5(4Z,7Z,10Z,13Z,16Z)); TG(22:1(13Z)/20:0/18:3(9Z,12Z,15Z)); TG(22:1(13Z)/20:0/18:4(6Z,9Z,12Z,15Z)); TG(22:1(13Z)/20:0/20:4(8Z,11Z,14Z,17Z)); TG(22:1(13Z)/20:0/20:5(5Z,8Z,11Z,14Z,17Z)); TG(22:1(13Z)/20:0/22:5(7Z,10Z,13Z,16Z,19Z)); TG(22:1(13Z)/20:0/22:6(4Z,7Z,10Z,13Z,16Z,19Z)); TG(22:1(13Z)/20:0/O-18:0); TG(22:1(13Z)/22:0/22:1(13Z)); TG(22:1(13Z)/22:0/24:1(15Z)); TG(22:1(13Z)/22:0/18:2(9Z,12Z)); TG(22:1(13Z)/22:0/18:3(6Z,9Z,12Z)); TG(22:1(13Z)/22:0/20:2n6); TG(22:1(13Z)/22:0/20:3n6); TG(22:1(13Z)/22:0/20:4(5Z,8Z,11Z,14Z)); TG(22:1(13Z)/22:0/22:2(13Z,16Z)); TG(22:1(13Z)/22:0/22:4(7Z,10Z,13Z,16Z)); TG(22:1(13Z)/22:0/22:5(4Z,7Z,10Z,13Z,16Z)); TG(22:1(13Z)/22:0/18:3(9Z,12Z,15Z)); TG(22:1(13Z)/22:0/18:4(6Z,9Z,12Z,15Z)); TG(22:1(13Z)/22:0/20:4(8Z,11Z,14Z,17Z)); TG(22:1(13Z)/22:0/20:5(5Z,8Z,11Z,14Z,17Z)); TG(22:1(13Z)/22:0/22:5(7Z,10Z,13Z,16Z,19Z)); TG(22:1(13Z)/22:0/22:6(4Z,7Z,10Z,13Z,16Z,19Z)); TG(22:1(13Z)/22:0/O-18:0); TG(22:1(13Z)/24:0/22:1(13Z)); TG(22:1(13Z)/24:0/24:1(15Z)); TG(22:1(13Z)/24:0/18:2(9Z,12Z)); TG(22:1(13Z)/24:0/18:3(6Z,9Z,12Z)); TG(22:1(13Z)/24:0/20:2n6); TG(22:1(13Z)/24:0/20:3n6); TG(22:1(13Z)/24:0/20:4(5Z,8Z,11Z,14Z)); TG(22:1(13Z)/24:0/22:2(13Z,16Z)); TG(22:1(13Z)/24:0/22:4(7Z,10Z,13Z,16Z)); TG(22:1(13Z)/24:0/22:5(4Z,7Z,10Z,13Z,16Z)); TG(22:1(13Z)/24:0/18:3(9Z,12Z,15Z)); TG(22:1(13Z)/24:0/18:4(6Z,9Z,12Z,15Z)); TG(22:1(13Z)/24:0/20:4(8Z,11Z,14Z,17Z)); TG(22:1(13Z)/24:0/20:5(5Z,8Z,11Z,14Z,17Z)); TG(22:1(13Z)/24:0/22:5(7Z,10Z,13Z,16Z,19Z)); TG(22:1(13Z)/24:0/22:6(4Z,7Z,10Z,13Z,16Z,19Z)); TG(22:1(13Z)/24:0/O-18:0); TG(22:1(13Z)/14:1(9Z)/22:1(13Z)); TG(22:1(13Z)/14:1(9Z)/24:1(15Z)); TG(22:1(13Z)/14:1(9Z)/18:2(9Z,12Z)); TG(22:1(13Z)/14:1(9Z)/18:3(6Z,9Z,12Z)); TG(22:1(13Z)/14:1(9Z)/20:2n6); TG(22:1(13Z)/14:1(9Z)/20:3n6); TG(22:1(13Z)/14:1(9Z)/20:4(5Z,8Z,11Z,14Z)); TG(22:1(13Z)/14:1(9Z)/22:2(13Z,16Z)); TG(22:1(13Z)/14:1(9Z)/22:4(7Z,10Z,13Z,16Z)); TG(22:1(13Z)/14:1(9Z)/22:5(4Z,7Z,10Z,13Z,16Z)); TG(22:1(13Z)/14:1(9Z)/18:3(9Z,12Z,15Z)); TG(22:1(13Z)/14:1(9Z)/18:4(6Z,9Z,12Z,15Z)); TG(22:1(13Z)/14:1(9Z)/20:4(8Z,11Z,14Z,17Z)); TG(22:1(13Z)/14:1(9Z)/20:5(5Z,8Z,11Z,14Z,17Z)); TG(22:1(13Z)/14:1(9Z)/22:5(7Z,10Z,13Z,16Z,19Z)); TG(22:1(13Z)/14:1(9Z)/22:6(4Z,7Z,10Z,13Z,16Z,19Z)); TG(22:1(13Z)/14:1(9Z)/O-18:0); TG(22:1(13Z)/16:1(9Z)/22:1(13Z)); TG(22:1(13Z)/16:1(9Z)/24:1(15Z)); TG(22:1(13Z)/16:1(9Z)/18:2(9Z,12Z)); TG(22:1(13Z)/16:1(9Z)/18:3(6Z,9Z,12Z)); TG(22:1(13Z)/16:1(9Z)/20:2n6); TG(22:1(13Z)/16:1(9Z)/20:3n6); TG(22:1(13Z)/16:1(9Z)/20:4(5Z,8Z,11Z,14Z)); TG(22:1(13Z)/16:1(9Z)/22:2(13Z,16Z)); TG(22:1(13Z)/16:1(9Z)/22:4(7Z,10Z,13Z,16Z)); TG(22:1(13Z)/16:1(9Z)/22:5(4Z,7Z,10Z,13Z,16Z)); TG(22:1(13Z)/16:1(9Z)/18:3(9Z,12Z,15Z)); TG(22:1(13Z)/16:1(9Z)/18:4(6Z,9Z,12Z,15Z)); TG(22:1(13Z)/16:1(9Z)/20:4(8Z,11Z,14Z,17Z)); TG(22:1(13Z)/16:1(9Z)/20:5(5Z,8Z,11Z,14Z,17Z)); TG(22:1(13Z)/16:1(9Z)/22:5(7Z,10Z,13Z,16Z,19Z)); TG(22:1(13Z)/16:1(9Z)/22:6(4Z,7Z,10Z,13Z,16Z,19Z)); TG(22:1(13Z)/16:1(9Z)/O-18:0); TG(22:1(13Z)/18:1(11Z)/22:1(13Z)); TG(22:1(13Z)/18:1(11Z)/24:1(15Z)); TG(22:1(13Z)/18:1(11Z)/18:2(9Z,12Z)); TG(22:1(13Z)/18:1(11Z)/18:3(6Z,9Z,12Z)); TG(22:1(13Z)/18:1(11Z)/20:2n6); TG(22:1(13Z)/18:1(11Z)/20:3n6); TG(22:1(13Z)/18:1(11Z)/20:4(5Z,8Z,11Z,14Z)); TG(22:1(13Z)/18:1(11Z)/22:2(13Z,16Z)); TG(22:1(13Z)/18:1(11Z)/22:4(7Z,10Z,13Z,16Z)); TG(22:1(13Z)/18:1(11Z)/22:5(4Z,7Z,10Z,13Z,16Z)); TG(22:1(13Z)/18:1(11Z)/18:3(9Z,12Z,15Z)); TG(22:1(13Z)/18:1(11Z)/18:4(6Z,9Z,12Z,15Z)); TG(22:1(13Z)/18:1(11Z)/20:4(8Z,11Z,14Z,17Z)); TG(22:1(13Z)/18:1(11Z)/20:5(5Z,8Z,11Z,14Z,17Z)); TG(22:1(13Z)/18:1(11Z)/22:5(7Z,10Z,13Z,16Z,19Z)); TG(22:1(13Z)/18:1(11Z)/22:6(4Z,7Z,10Z,13Z,16Z,19Z)); TG(22:1(13Z)/18:1(11Z)/O-18:0); TG(22:1(13Z)/18:1(9Z)/22:1(13Z)); TG(22:1(13Z)/18:1(9Z)/24:1(15Z)); TG(22:1(13Z)/18:1(9Z)/18:2(9Z,12Z)); TG(22:1(13Z)/18:1(9Z)/18:3(6Z,9Z,12Z)); TG(22:1(13Z)/18:1(9Z)/20:2n6); TG(22:1(13Z)/18:1(9Z)/20:3n6); TG(22:1(13Z)/18:1(9Z)/20:4(5Z,8Z,11Z,14Z)); TG(22:1(13Z)/18:1(9Z)/22:2(13Z,16Z)); TG(22:1(13Z)/18:1(9Z)/22:4(7Z,10Z,13Z,16Z)); TG(22:1(13Z)/18:1(9Z)/22:5(4Z,7Z,10Z,13Z,16Z)); TG(22:1(13Z)/18:1(9Z)/18:3(9Z,12Z,15Z)); TG(22:1(13Z)/18:1(9Z)/18:4(6Z,9Z,12Z,15Z)); TG(22:1(13Z)/18:1(9Z)/20:4(8Z,11Z,14Z,17Z)); TG(22:1(13Z)/18:1(9Z)/20:5(5Z,8Z,11Z,14Z,17Z)); TG(22:1(13Z)/18:1(9Z)/22:5(7Z,10Z,13Z,16Z,19Z)); TG(22:1(13Z)/18:1(9Z)/22:6(4Z,7Z,10Z,13Z,16Z,19Z)); TG(22:1(13Z)/18:1(9Z)/O-18:0); TG(22:1(13Z)/20:1(11Z)/22:1(13Z)); TG(22:1(13Z)/20:1(11Z)/24:1(15Z)); TG(22:1(13Z)/20:1(11Z)/18:2(9Z,12Z)); TG(22:1(13Z)/20:1(11Z)/18:3(6Z,9Z,12Z)); TG(22:1(13Z)/20:1(11Z)/20:2n6); TG(22:1(13Z)/20:1(11Z)/20:3n6); TG(22:1(13Z)/20:1(11Z)/20:4(5Z,8Z,11Z,14Z)); TG(22:1(13Z)/20:1(11Z)/22:2(13Z,16Z)); TG(22:1(13Z)/20:1(11Z)/22:4(7Z,10Z,13Z,16Z)); TG(22:1(13Z)/20:1(11Z)/22:5(4Z,7Z,10Z,13Z,16Z)); TG(22:1(13Z)/20:1(11Z)/18:3(9Z,12Z,15Z)); TG(22:1(13Z)/20:1(11Z)/18:4(6Z,9Z,12Z,15Z)); TG(22:1(13Z)/20:1(11Z)/20:4(8Z,11Z,14Z,17Z)); TG(22:1(13Z)/20:1(11Z)/20:5(5Z,8Z,11Z,14Z,17Z)); TG(22:1(13Z)/20:1(11Z)/22:5(7Z,10Z,13Z,16Z,19Z)); TG(22:1(13Z)/20:1(11Z)/22:6(4Z,7Z,10Z,13Z,16Z,19Z)); TG(22:1(13Z)/20:1(11Z)/O-18:0); TG(22:1(13Z)/20:3(5Z,8Z,11Z)/22:1(13Z)); TG(22:1(13Z)/20:3(5Z,8Z,11Z)/24:1(15Z)); TG(22:1(13Z)/20:3(5Z,8Z,11Z)/18:2(9Z,12Z)); TG(22:1(13Z)/20:3(5Z,8Z,11Z)/18:3(6Z,9Z,12Z)); TG(22:1(13Z)/20:3(5Z,8Z,11Z)/20:2n6); TG(22:1(13Z)/20:3(5Z,8Z,11Z)/20:3n6); TG(22:1(13Z)/20:3(5Z,8Z,11Z)/20:4(5Z,8Z,11Z,14Z)); TG(22:1(13Z)/20:3(5Z,8Z,11Z)/22:2(13Z,16Z)); TG(22:1(13Z)/20:3(5Z,8Z,11Z)/22:4(7Z,10Z,13Z,16Z)); TG(22:1(13Z)/20:3(5Z,8Z,11Z)/22:5(4Z,7Z,10Z,13Z,16Z)); TG(22:1(13Z)/20:3(5Z,8Z,11Z)/18:3(9Z,12Z,15Z)); TG(22:1(13Z)/20:3(5Z,8Z,11Z)/18:4(6Z,9Z,12Z,15Z)); TG(22:1(13Z)/20:3(5Z,8Z,11Z)/20:4(8Z,11Z,14Z,17Z)); TG(22:1(13Z)/20:3(5Z,8Z,11Z)/20:5(5Z,8Z,11Z,14Z,17Z)); TG(22:1(13Z)/20:3(5Z,8Z,11Z)/22:5(7Z,10Z,13Z,16Z,19Z)); TG(22:1(13Z)/20:3(5Z,8Z,11Z)/22:6(4Z,7Z,10Z,13Z,16Z,19Z)); TG(22:1(13Z)/20:3(5Z,8Z,11Z)/O-18:0); Trierucin; TG(22:1(13Z)/22:1(13Z)/24:1(15Z)); TG(22:1(13Z)/22:1(13Z)/18:2(9Z,12Z)); TG(22:1(13Z)/22:1(13Z)/18:3(6Z,9Z,12Z)); TG(22:1(13Z)/22:1(13Z)/20:2n6); TG(22:1(13Z)/22:1(13Z)/20:3n6); TG(22:1(13Z)/22:1(13Z)/20:4(5Z,8Z,11Z,14Z)); TG(22:1(13Z)/22:1(13Z)/22:2(13Z,16Z)); TG(22:1(13Z)/22:1(13Z)/22:4(7Z,10Z,13Z,16Z)); TG(22:1(13Z)/22:1(13Z)/22:5(4Z,7Z,10Z,13Z,16Z)); TG(22:1(13Z)/22:1(13Z)/18:3(9Z,12Z,15Z)); TG(22:1(13Z)/22:1(13Z)/18:4(6Z,9Z,12Z,15Z)); TG(22:1(13Z)/22:1(13Z)/20:4(8Z,11Z,14Z,17Z)); TG(22:1(13Z)/22:1(13Z)/20:5(5Z,8Z,11Z,14Z,17Z)); TG(22:1(13Z)/22:1(13Z)/22:5(7Z,10Z,13Z,16Z,19Z)); TG(22:1(13Z)/22:1(13Z)/22:6(4Z,7Z,10Z,13Z,16Z,19Z)); TG(22:1(13Z)/22:1(13Z)/O-18:0); TG(22:1(13Z)/24:1(15Z)/22:1(13Z)); TG(22:1(13Z)/24:1(15Z)/24:1(15Z)); TG(22:1(13Z)/24:1(15Z)/18:2(9Z,12Z)); TG(22:1(13Z)/24:1(15Z)/18:3(6Z,9Z,12Z)); TG(22:1(13Z)/24:1(15Z)/20:2n6); TG(22:1(13Z)/24:1(15Z)/20:3n6); TG(22:1(13Z)/24:1(15Z)/20:4(5Z,8Z,11Z,14Z)); TG(22:1(13Z)/24:1(15Z)/22:2(13Z,16Z)); TG(22:1(13Z)/24:1(15Z)/22:4(7Z,10Z,13Z,16Z)); TG(22:1(13Z)/24:1(15Z)/22:5(4Z,7Z,10Z,13Z,16Z)); TG(22:1(13Z)/24:1(15Z)/18:3(9Z,12Z,15Z)); TG(22:1(13Z)/24:1(15Z)/18:4(6Z,9Z,12Z,15Z)); TG(22:1(13Z)/24:1(15Z)/20:4(8Z,11Z,14Z,17Z)); TG(22:1(13Z)/24:1(15Z)/20:5(5Z,8Z,11Z,14Z,17Z)); TG(22:1(13Z)/24:1(15Z)/22:5(7Z,10Z,13Z,16Z,19Z)); TG(22:1(13Z)/24:1(15Z)/22:6(4Z,7Z,10Z,13Z,16Z,19Z)); TG(22:1(13Z)/24:1(15Z)/O-18:0); TG(22:1(13Z)/18:2(9Z,12Z)/22:1(13Z)); TG(22:1(13Z)/18:2(9Z,12Z)/24:1(15Z)); TG(22:1(13Z)/18:2(9Z,12Z)/18:2(9Z,12Z)); TG(22:1(13Z)/18:2(9Z,12Z)/18:3(6Z,9Z,12Z)); TG(22:1(13Z)/18:2(9Z,12Z)/20:2n6); TG(22:1(13Z)/18:2(9Z,12Z)/20:3n6); TG(22:1(13Z)/18:2(9Z,12Z)/20:4(5Z,8Z,11Z,14Z)); TG(22:1(13Z)/18:2(9Z,12Z)/22:2(13Z,16Z)); TG(22:1(13Z)/18:2(9Z,12Z)/22:4(7Z,10Z,13Z,16Z)); TG(22:1(13Z)/18:2(9Z,12Z)/22:5(4Z,7Z,10Z,13Z,16Z)); TG(22:1(13Z)/18:2(9Z,12Z)/18:3(9Z,12Z,15Z)); TG(22:1(13Z)/18:2(9Z,12Z)/18:4(6Z,9Z,12Z,15Z)); TG(22:1(13Z)/18:2(9Z,12Z)/20:4(8Z,11Z,14Z,17Z)); TG(22:1(13Z)/18:2(9Z,12Z)/20:5(5Z,8Z,11Z,14Z,17Z)); TG(22:1(13Z)/18:2(9Z,12Z)/22:5(7Z,10Z,13Z,16Z,19Z)); TG(22:1(13Z)/18:2(9Z,12Z)/22:6(4Z,7Z,10Z,13Z,16Z,19Z)); TG(22:1(13Z)/18:2(9Z,12Z)/O-18:0); TG(22:1(13Z)/18:3(6Z,9Z,12Z)/22:1(13Z)); TG(22:1(13Z)/18:3(6Z,9Z,12Z)/24:1(15Z)); TG(22:1(13Z)/18:3(6Z,9Z,12Z)/18:2(9Z,12Z)); TG(22:1(13Z)/18:3(6Z,9Z,12Z)/18:3(6Z,9Z,12Z)); TG(22:1(13Z)/18:3(6Z,9Z,12Z)/20:2n6); TG(22:1(13Z)/18:3(6Z,9Z,12Z)/20:3n6); TG(22:1(13Z)/18:3(6Z,9Z,12Z)/20:4(5Z,8Z,11Z,14Z)); TG(22:1(13Z)/18:3(6Z,9Z,12Z)/22:2(13Z,16Z)); TG(22:1(13Z)/18:3(6Z,9Z,12Z)/22:4(7Z,10Z,13Z,16Z)); TG(22:1(13Z)/18:3(6Z,9Z,12Z)/22:5(4Z,7Z,10Z,13Z,16Z)); TG(22:1(13Z)/18:3(6Z,9Z,12Z)/18:3(9Z,12Z,15Z)); TG(22:1(13Z)/18:3(6Z,9Z,12Z)/18:4(6Z,9Z,12Z,15Z)); TG(22:1(13Z)/18:3(6Z,9Z,12Z)/20:4(8Z,11Z,14Z,17Z)); TG(22:1(13Z)/18:3(6Z,9Z,12Z)/20:5(5Z,8Z,11Z,14Z,17Z)); TG(22:1(13Z)/18:3(6Z,9Z,12Z)/22:5(7Z,10Z,13Z,16Z,19Z)); TG(22:1(13Z)/18:3(6Z,9Z,12Z)/22:6(4Z,7Z,10Z,13Z,16Z,19Z)); TG(22:1(13Z)/18:3(6Z,9Z,12Z)/O-18:0); TG(22:1(13Z)/20:2n6/22:1(13Z)); TG(22:1(13Z)/20:2n6/24:1(15Z)); TG(22:1(13Z)/20:2n6/18:2(9Z,12Z)); TG(22:1(13Z)/20:2n6/18:3(6Z,9Z,12Z)); TG(22:1(13Z)/20:2n6/20:2n6); TG(22:1(13Z)/20:2n6/20:3n6); TG(22:1(13Z)/20:2n6/20:4(5Z,8Z,11Z,14Z)); TG(22:1(13Z)/20:2n6/22:2(13Z,16Z)); TG(22:1(13Z)/20:2n6/22:4(7Z,10Z,13Z,16Z)); TG(22:1(13Z)/20:2n6/22:5(4Z,7Z,10Z,13Z,16Z)); TG(22:1(13Z)/20:2n6/18:3(9Z,12Z,15Z)); TG(22:1(13Z)/20:2n6/18:4(6Z,9Z,12Z,15Z)); TG(22:1(13Z)/20:2n6/20:4(8Z,11Z,14Z,17Z)); TG(22:1(13Z)/20:2n6/20:5(5Z,8Z,11Z,14Z,17Z)); TG(22:1(13Z)/20:2n6/22:5(7Z,10Z,13Z,16Z,19Z)); TG(22:1(13Z)/19:2n6/22:6(4Z,7Z,10Z,13Z,16Z,19Z)); TG(22:1(13Z)/20:2n6/O-18:0); TG(22:1(13Z)/20:3n6/22:1(13Z)); TG(22:1(13Z)/20:3n6/24:1(15Z)); TG(22:1(13Z)/20:3n6/18:2(9Z,12Z)); TG(22:1(13Z)/20:3n6/18:3(6Z,9Z,12Z)); TG(22:1(13Z)/20:3n6/20:2n6); TG(22:1(13Z)/20:3n6/20:3n6); TG(22:1(13Z)/20:3n6/20:4(5Z,8Z,11Z,14Z)); TG(22:1(13Z)/20:3n6/22:2(13Z,16Z)); TG(22:1(13Z)/20:3n6/22:4(7Z,10Z,13Z,16Z)); TG(22:1(13Z)/20:3n6/22:5(4Z,7Z,10Z,13Z,16Z)); TG(22:1(13Z)/20:3n6/18:3(9Z,12Z,15Z)); TG(22:1(13Z)/20:3n6/18:4(6Z,9Z,12Z,15Z)); TG(22:1(13Z)/20:3n6/20:4(8Z,11Z,14Z,17Z)); TG(22:1(13Z)/20:3n6/20:5(5Z,8Z,11Z,14Z,17Z)); TG(22:1(13Z)/20:3n6/22:5(7Z,10Z,13Z,16Z,19Z)); TG(22:1(13Z)/20:3n6/22:6(4Z,7Z,10Z,13Z,16Z,19Z)); TG(22:1(13Z)/20:3n6/O-18:0); TG(22:1(13Z)/20:4(5Z,8Z,11Z,14Z)/22:1(13Z)); TG(22:1(13Z)/20:4(5Z,8Z,11Z,14Z)/24:1(15Z)); TG(22:1(13Z)/20:4(5Z,8Z,11Z,14Z)/18:2(9Z,12Z)); TG(22:1(13Z)/20:4(5Z,8Z,11Z,14Z)/18:3(6Z,9Z,12Z)); TG(22:1(13Z)/20:4(5Z,8Z,11Z,14Z)/20:2n6); TG(22:1(13Z)/20:4(5Z,8Z,11Z,14Z)/20:3n6); TG(22:1(13Z)/20:4(5Z,8Z,11Z,14Z)/20:4(5Z,8Z,11Z,14Z)); TG(22:1(13Z)/20:4(5Z,8Z,11Z,14Z)/22:2(13Z,16Z)); TG(22:1(13Z)/20:4(5Z,8Z,11Z,14Z)/22:4(7Z,10Z,13Z,16Z)); TG(22:1(13Z)/20:4(5Z,8Z,11Z,14Z)/22:5(4Z,7Z,10Z,13Z,16Z)); TG(22:1(13Z)/20:4(5Z,8Z,11Z,14Z)/18:3(9Z,12Z,15Z)); TG(22:1(13Z)/20:4(5Z,8Z,11Z,14Z)/18:4(6Z,9Z,12Z,15Z)); TG(22:1(13Z)/20:4(5Z,8Z,11Z,14Z)/20:4(8Z,11Z,14Z,17Z)); TG(22:1(13Z)/20:4(5Z,8Z,11Z,14Z)/20:5(5Z,8Z,11Z,14Z,17Z)); TG(22:1(13Z)/20:4(5Z,8Z,11Z,14Z)/22:5(7Z,10Z,13Z,16Z,19Z)); TG(22:1(13Z)/20:4(5Z,8Z,11Z,14Z)/22:6(4Z,7Z,10Z,13Z,16Z,19Z)); TG(22:1(13Z)/20:4(5Z,8Z,11Z,14Z)/O-18:0); TG(22:1(13Z)/22:2(13Z,16Z)/22:1(13Z)); TG(22:1(13Z)/22:2(13Z,16Z)/24:1(15Z)); TG(22:1(13Z)/22:2(13Z,16Z)/18:2(9Z,12Z)); TG(22:1(13Z)/22:2(13Z,16Z)/18:3(6Z,9Z,12Z)); TG(22:1(13Z)/22:2(13Z,16Z)/20:2n6); TG(22:1(13Z)/22:2(13Z,16Z)/20:3n6); TG(22:1(13Z)/22:2(13Z,16Z)/20:4(5Z,8Z,11Z,14Z)); TG(22:1(13Z)/22:2(13Z,16Z)/22:2(13Z,16Z)); TG(22:1(13Z)/22:2(13Z,16Z)/22:4(7Z,10Z,13Z,16Z)); TG(22:1(13Z)/22:2(13Z,16Z)/22:5(4Z,7Z,10Z,13Z,16Z)); TG(22:1(13Z)/22:2(13Z,16Z)/18:3(9Z,12Z,15Z)); TG(22:1(13Z)/22:2(13Z,16Z)/18:4(6Z,9Z,12Z,15Z)); TG(22:1(13Z)/22:2(13Z,16Z)/20:4(8Z,11Z,14Z,17Z)); TG(22:1(13Z)/22:2(13Z,16Z)/20:5(5Z,8Z,11Z,14Z,17Z)); TG(22:1(13Z)/22:2(13Z,16Z)/22:5(7Z,10Z,13Z,16Z,19Z)); TG(22:1(13Z)/22:2(13Z,16Z)/22:6(4Z,7Z,10Z,13Z,16Z,19Z)); TG(22:1(13Z)/22:2(13Z,16Z)/O-18:0); TG(22:1(13Z)/22:4(7Z,10Z,13Z,16Z)/22:1(13Z)); TG(22:1(13Z)/22:4(7Z,10Z,13Z,16Z)/24:1(15Z)); TG(22:1(13Z)/22:4(7Z,10Z,13Z,16Z)/18:2(9Z,12Z)); TG(22:1(13Z)/22:4(7Z,10Z,13Z,16Z)/18:3(6Z,9Z,12Z)); TG(22:1(13Z)/22:4(7Z,10Z,13Z,16Z)/20:2n6); TG(22:1(13Z)/22:4(7Z,10Z,13Z,16Z)/20:3n6); TG(22:1(13Z)/22:4(7Z,10Z,13Z,16Z)/20:4(5Z,8Z,11Z,14Z)); TG(22:1(13Z)/22:4(7Z,10Z,13Z,16Z)/22:2(13Z,16Z)); TG(22:1(13Z)/22:4(7Z,10Z,13Z,16Z)/22:4(7Z,10Z,13Z,16Z)); TG(22:1(13Z)/22:4(7Z,10Z,13Z,16Z)/22:5(4Z,7Z,10Z,13Z,16Z)); TG(22:1(13Z)/22:4(7Z,10Z,13Z,16Z)/18:3(9Z,12Z,15Z)); TG(22:1(13Z)/22:4(7Z,10Z,13Z,16Z)/18:4(6Z,9Z,12Z,15Z)); TG(22:1(13Z)/22:4(7Z,10Z,13Z,16Z)/20:4(8Z,11Z,14Z,17Z)); TG(22:1(13Z)/22:4(7Z,10Z,13Z,16Z)/20:5(5Z,8Z,11Z,14Z,17Z)); TG(22:1(13Z)/22:4(7Z,10Z,13Z,16Z)/22:5(7Z,10Z,13Z,16Z,19Z)); TG(22:1(13Z)/22:4(7Z,10Z,13Z,16Z)/22:6(4Z,7Z,10Z,13Z,16Z,19Z)); TG(22:1(13Z)/22:4(7Z,10Z,13Z,16Z)/O-18:0); TG(22:1(13Z)/22:5(4Z,7Z,10Z,13Z,16Z)/22:1(13Z)); TG(22:1(13Z)/22:5(4Z,7Z,10Z,13Z,16Z)/24:1(15Z)); TG(22:1(13Z)/22:5(4Z,7Z,10Z,13Z,16Z)/18:2(9Z,12Z)); TG(22:1(13Z)/22:5(4Z,7Z,10Z,13Z,16Z)/18:3(6Z,9Z,12Z)); TG(22:1(13Z)/22:5(4Z,7Z,10Z,13Z,16Z)/20:2n6); TG(22:1(13Z)/22:5(4Z,7Z,10Z,13Z,16Z)/20:3n6); TG(22:1(13Z)/22:5(4Z,7Z,10Z,13Z,16Z)/20:4(5Z,8Z,11Z,14Z)); TG(22:1(13Z)/22:5(4Z,7Z,10Z,13Z,16Z)/22:2(13Z,16Z)); TG(22:1(13Z)/22:5(4Z,7Z,10Z,13Z,16Z)/22:4(7Z,10Z,13Z,16Z)); TG(22:1(13Z)/22:5(4Z,7Z,10Z,13Z,16Z)/22:5(4Z,7Z,10Z,13Z,16Z)); TG(22:1(13Z)/22:5(4Z,7Z,10Z,13Z,16Z)/18:3(9Z,12Z,15Z)); TG(22:1(13Z)/22:5(4Z,7Z,10Z,13Z,16Z)/18:4(6Z,9Z,12Z,15Z)); TG(22:1(13Z)/22:5(4Z,7Z,10Z,13Z,16Z)/20:4(8Z,11Z,14Z,17Z)); TG(22:1(13Z)/22:5(4Z,7Z,10Z,13Z,16Z)/20:5(5Z,8Z,11Z,14Z,17Z)); TG(22:1(13Z)/22:5(4Z,7Z,10Z,13Z,16Z)/22:5(7Z,10Z,13Z,16Z,19Z)); TG(22:1(13Z)/22:5(4Z,7Z,10Z,13Z,16Z)/22:6(4Z,7Z,10Z,13Z,16Z,19Z)); TG(22:1(13Z)/22:5(4Z,7Z,10Z,13Z,16Z)/O-18:0); TG(22:1(13Z)/18:3(9Z,12Z,15Z)/22:1(13Z)); TG(22:1(13Z)/18:3(9Z,12Z,15Z)/24:1(15Z)); TG(22:1(13Z)/18:3(9Z,12Z,15Z)/18:2(9Z,12Z)); TG(22:1(13Z)/18:3(9Z,12Z,15Z)/18:3(6Z,9Z,12Z)); TG(22:1(13Z)/18:3(9Z,12Z,15Z)/20:2n6); TG(22:1(13Z)/18:3(9Z,12Z,15Z)/20:3n6); TG(22:1(13Z)/18:3(9Z,12Z,15Z)/20:4(5Z,8Z,11Z,14Z)); TG(22:1(13Z)/18:3(9Z,12Z,15Z)/22:2(13Z,16Z)); TG(22:1(13Z)/18:3(9Z,12Z,15Z)/22:4(7Z,10Z,13Z,16Z)); TG(22:1(13Z)/18:3(9Z,12Z,15Z)/22:5(4Z,7Z,10Z,13Z,16Z)); TG(22:1(13Z)/18:3(9Z,12Z,15Z)/18:3(9Z,12Z,15Z)); TG(22:1(13Z)/18:3(9Z,12Z,15Z)/18:4(6Z,9Z,12Z,15Z)); TG(22:1(13Z)/18:3(9Z,12Z,15Z)/20:4(8Z,11Z,14Z,17Z)); TG(22:1(13Z)/18:3(9Z,12Z,15Z)/20:5(5Z,8Z,11Z,14Z,17Z)); TG(22:1(13Z)/18:3(9Z,12Z,15Z)/22:5(7Z,10Z,13Z,16Z,19Z)); TG(22:1(13Z)/18:3(9Z,12Z,15Z)/22:6(4Z,7Z,10Z,13Z,16Z,19Z)); TG(22:1(13Z)/18:3(9Z,12Z,15Z)/O-18:0); TG(22:1(13Z)/18:4(6Z,9Z,12Z,15Z)/22:1(13Z)); TG(22:1(13Z)/18:4(6Z,9Z,12Z,15Z)/24:1(15Z)); TG(22:1(13Z)/18:4(6Z,9Z,12Z,15Z)/18:2(9Z,12Z)); TG(22:1(13Z)/18:4(6Z,9Z,12Z,15Z)/18:3(6Z,9Z,12Z)); TG(22:1(13Z)/18:4(6Z,9Z,12Z,15Z)/20:2n6); TG(22:1(13Z)/18:4(6Z,9Z,12Z,15Z)/20:3n6); TG(22:1(13Z)/18:4(6Z,9Z,12Z,15Z)/20:4(5Z,8Z,11Z,14Z)); TG(22:1(13Z)/18:4(6Z,9Z,12Z,15Z)/22:2(13Z,16Z)); TG(22:1(13Z)/18:4(6Z,9Z,12Z,15Z)/22:4(7Z,10Z,13Z,16Z)); TG(22:1(13Z)/18:4(6Z,9Z,12Z,15Z)/22:5(4Z,7Z,10Z,13Z,16Z)); TG(22:1(13Z)/18:4(6Z,9Z,12Z,15Z)/18:3(9Z,12Z,15Z)); TG(22:1(13Z)/18:4(6Z,9Z,12Z,15Z)/18:4(6Z,9Z,12Z,15Z)); TG(22:1(13Z)/18:4(6Z,9Z,12Z,15Z)/20:4(8Z,11Z,14Z,17Z)); TG(22:1(13Z)/18:4(6Z,9Z,12Z,15Z)/20:5(5Z,8Z,11Z,14Z,17Z)); TG(22:1(13Z)/18:4(6Z,9Z,12Z,15Z)/22:5(7Z,10Z,13Z,16Z,19Z)); TG(22:1(13Z)/18:4(6Z,9Z,12Z,15Z)/22:6(4Z,7Z,10Z,13Z,16Z,19Z)); TG(22:1(13Z)/18:4(6Z,9Z,12Z,15Z)/O-18:0); TG(22:1(13Z)/20:4(8Z,11Z,14Z,17Z)/22:1(13Z)); TG(22:1(13Z)/20:4(8Z,11Z,14Z,17Z)/24:1(15Z)); TG(22:1(13Z)/20:4(8Z,11Z,14Z,17Z)/18:2(9Z,12Z)); TG(22:1(13Z)/20:4(8Z,11Z,14Z,17Z)/18:3(6Z,9Z,12Z)); TG(22:1(13Z)/20:4(8Z,11Z,14Z,17Z)/20:2n6); TG(22:1(13Z)/20:4(8Z,11Z,14Z,17Z)/20:3n6); TG(22:1(13Z)/20:4(8Z,11Z,14Z,17Z)/20:4(5Z,8Z,11Z,14Z)); TG(22:1(13Z)/20:4(8Z,11Z,14Z,17Z)/22:2(13Z,16Z)); TG(22:1(13Z)/20:4(8Z,11Z,14Z,17Z)/22:4(7Z,10Z,13Z,16Z)); TG(22:1(13Z)/20:4(8Z,11Z,14Z,17Z)/22:5(4Z,7Z,10Z,13Z,16Z)); TG(22:1(13Z)/20:4(8Z,11Z,14Z,17Z)/18:3(9Z,12Z,15Z)); TG(22:1(13Z)/20:4(8Z,11Z,14Z,17Z)/18:4(6Z,9Z,12Z,15Z)); TG(22:1(13Z)/20:4(8Z,11Z,14Z,17Z)/20:4(8Z,11Z,14Z,17Z)); TG(22:1(13Z)/20:4(8Z,11Z,14Z,17Z)/20:5(5Z,8Z,11Z,14Z,17Z)); TG(22:1(13Z)/20:4(8Z,11Z,14Z,17Z)/22:5(7Z,10Z,13Z,16Z,19Z)); TG(22:1(13Z)/20:4(8Z,11Z,14Z,17Z)/22:6(4Z,7Z,10Z,13Z,16Z,19Z)); TG(22:1(13Z)/20:4(8Z,11Z,14Z,17Z)/O-18:0)